One subsystem of AGORA2 Escherichia coli CFT073, a genome-scale metabolic model of Escherichia coli CFT073, version 2.01: 86 reactions and 75 genes.

- 2,3-cyclic UMP(1-) + H2O → 3-UMP(2-) + H+ in the cytosol. 2,3-Cyclic UMP 3-nucleotidohydrolase (EC 3.1.4.16), encoded by C_RS25085. MetaNetX MNXR34.
- 2,3-Cyclic CMP + H2O → 3-cmp + H+ in the cytosol. 2,3-Cyclic CMP 3-nucleotidohydrolase (EC 3.1.4.16), encoded by C_RS25085. MetaNetX MNXR35.
- 2,3-Cyclic AMP + H2O → 3-AMP(2-) + H+ in the cytosol. 2,3-Cyclic AMP 3-nucleotidohydrolase (EC 3.1.4.16), encoded by C_RS25085. MetaNetX MNXR36.
- 2,3-Cyclic GMP + H2O → 3-GMP + H+ in the cytosol. 2,3-Cyclic GMP 3-nucleotidohydrolase (EC 3.1.4.16), encoded by C_RS25085. MetaNetX MNXR37.
- AMP + ATP ⇌ 2 ADP in the cytosol. Adenylate Kinase (EC 2.7.4.3), encoded by 199310.4.558_17.peg. Rhea 12976; KEGG R00127; MetaNetX MNXR95450.
- AMP + GTP ⇌ ADP + GDP in the cytosol. Adentylate Kinase (GTP) (EC 2.7.4.10, 2.7.4.4), encoded by 199310.4.558_17.peg. MetaNetX MNXR95452.
- ATP → 3,5-cyclic AMP(1-) + Diphosphate in the cytosol. Adenylate Cyclase (EC 4.6.1.1), encoded by (C_RS22320 or WP_000281692.1 or C_RS18075) or (C_RS18075 or C_RS22320 or WP_000281692.1). Rhea 15392; KEGG R00089; MetaNetX MNXR95444.
- 3,5-cyclic AMP(1-) + H2O → AMP + H+ in the cytosol. 3, 5-Cyclic-Nucleotide Phosphodiesterase (EC 3.1.4.17, 3.1.4.53), encoded by C_RS17950. Rhea 25280; KEGG R00191; MetaNetX MNXR95886.
- ADPribose + H2O → AMP + 2 H+ + alpha-D-Ribose 5-phosphate in the cytosol. ADPribose Diphosphatase (EC 3.6.1.13), encoded by WP_000917117.1 or C_RS17960. MetaNetX MNXR95480.
- AMP + H2O → Adenine + alpha-D-Ribose 5-phosphate in the cytosol. AMP nucleosidase (EC 3.2.2.4), encoded by WP_001060232.1 or C_RS11575. MetaNetX MNXR68363.
- Adenine + H2O + H+ → Hypoxanthine + Ammonium in the cytosol. adenine deaminase (EC 3.5.4.2), encoded by WP_001065677.1 or C_RS21630. Rhea 23691; KEGG R01244; MetaNetX MNXR95443.
- H2O + Hypoxanthine + NAD+ → H+ + NADH + Xanthine in the cytosol. hypoxanthine dehydrogenase (EC 1.17.1.4), encoded by C_RS16355 or C_RS16360 or C_RS16365. Rhea 24673; KEGG R01768; MetaNetX MNXR100747.
- phosphate + xanthosine ⇌ alpha-D-Ribose 1-phosphate + Xanthine in the cytosol. Purine-Nucleoside Phosphorylase (Xanthosine) (EC 2.4.2.-, 2.4.2.1), encoded by C_RS25835 or C_RS13970 or (WP_000224879.1 or WP_000283878.1). Rhea 27641; KEGG R02297; MetaNetX MNXR103349.
- Adenosine + phosphate ⇌ Adenine + alpha-D-Ribose 1-phosphate in the cytosol. Purine-Nucleoside Phosphorylase (Adenosine) (EC 2.4.2.1), encoded by C_RS25835 or C_RS13970 or (WP_000283878.1 or WP_000224879.1). Rhea 27645; KEGG R01561; MetaNetX MNXR103343.
- P(1),P(4)-bis(5-adenosyl) tetraphosphate(4-) + H2O → 2 ADP + 2 H+ in the cytosol. Ap4A hydrolase (EC 3.6.1.41), encoded by C_RS00285. MetaNetX MNXR734.
- H2O + adenosine 3,5-bismonophosphate(4-) → AMP + phosphate in the cytosol. 3, 5-Bisphosphate Nucleotidase (EC 3.1.3.7, 3.1.3.97), encoded by C_RS25090. Rhea 10043; KEGG R00188; MetaNetX MNXR96321.
- 3,5-Cyclic nucleotide + H2O ⇌ Nucleoside 5-phosphate in the cytosol. 3,5-Cyclic-nucleotide 5-nucleotidohydrolase, encoded by C_RS17950.
- ATP + Cytidine → ADP + CMP + H+ in the cytosol. ATPcytidine 5-Phosphotransferase (EC 2.7.1.213, 2.7.1.48), encoded by C_RS12300 or WP_001295424.1. Rhea 24677; KEGG R00513; MetaNetX MNXR97041.
- Cytidine + GTP → CMP + GDP + H+ in the cytosol. cytidine kinase (GTP) (EC 2.7.1.213, 2.7.1.48), encoded by C_RS12300 or WP_001295424.1. Rhea 28165; KEGG R00517; MetaNetX MNXR97042.
- ATP + CMP ⇌ ADP + CDP in the cytosol. Cytidylate Kinase (CMP) (EC 2.7.4.14, 2.7.4.25), encoded by C_RS04945 or WP_000125016.1. Rhea 11603; KEGG R00512; MetaNetX MNXR97047.
- AMP + CTP ⇌ ADP + CDP in the cytosol. adenylate kinase (CTP), encoded by 199310.4.558_17.peg.
- ATP + CDP ⇌ ADP + CTP in the cytosol. Nucleoside-Diphosphate Kinase (ATP:CDP) (EC 2.7.4.6), encoded by C_RS14445 or WP_000963841.1. Rhea 25240; KEGG R00570; MetaNetX MNXR101936.
- CTP + H2O + H+ → Ammonium + UTP in the cytosol. dCTP deaminase (EC 3.5.4.13), encoded by WP_001234777.1 or C_RS12295. MetaNetX MNXR82167.
- ATP + Ammonium + UTP → ADP + CTP + 2 H+ + phosphate in the cytosol. CTP Synthase (NH3) (EC 6.3.4.2), encoded by C_RS15885 or (WP_000207680.1 or C_RS18635). Rhea 16600; KEGG R00571; MetaNetX MNXR96944.
- CTP + Reduced thioredoxin → dCTP + H2O + Oxidized thioredoxin in the cytosol. ribonucleoside-triphosphate reductase (CTP) (EC 1.17.4.2), encoded by C_RS25195. KEGG R02022; MetaNetX MNXR104076.
- AMP + dCTP ⇌ ADP + dCDP in the cytosol. adenylate kinase (dCTP), encoded by 199310.4.558_17.peg.
- ATP + dCMP ⇌ ADP + dCDP in the cytosol. Cytidylate Kinase (dCMP) (EC 2.7.4.13, 2.7.4.14, 2.7.4.25), encoded by WP_000125016.1 or C_RS04945. Rhea 25097; KEGG R01665; MetaNetX MNXR97053.
- ATP + dCDP ⇌ ADP + dCTP in the cytosol. Nucleoside-Diphosphate Kinase (ATP:dCDP) (EC 2.7.4.6), encoded by C_RS14445 or WP_000963841.1. Rhea 27681; KEGG R02326; MetaNetX MNXR101939.
- dCTP + H2O + H+ → dUTP + Ammonium in the cytosol. dCTP deaminase (EC 3.5.4.13), encoded by WP_001234777.1 or C_RS12295. Rhea 22683; KEGG R02325; MetaNetX MNXR97201.
- AMP + dUTP ⇌ ADP + dUDP in the cytosol. adenylate kinase (dUTP), encoded by 199310.4.558_17.peg.
- ATP + dUDP ⇌ ADP + dUTP in the cytosol. Nucleoside-Diphosphate Kinase (ATP:dUDP) (EC 2.7.4.6), encoded by C_RS14445 or WP_000963841.1. Rhea 28585; KEGG R02331; MetaNetX MNXR101938.
- ATP + dUMP ⇌ ADP + dUDP in the cytosol. ATP:dUMP Phosphotransferase (EC 3.2.1.18), encoded by WP_001295237.1 or C_RS21110 or C_RS24120. MetaNetX MNXR70065.
- Cytidine + UTP → CMP + H+ + UDP in the cytosol. UTPcytidine 5-phosphotransferase (EC 2.7.1.48), encoded by C_RS12300 or WP_001295424.1. MetaNetX MNXR73672.
- ATP + UDP ⇌ ADP + UTP in the cytosol. Nucleoside-Diphosphate Kinase (ATP:UDP) (EC 2.7.4.6), encoded by 199310.4.2871_16.peg. Rhea 25101; KEGG R00156; MetaNetX MNXR101935.
- Reduced thioredoxin + UTP → dUTP + H2O + Oxidized thioredoxin in the cytosol. ribonucleoside-triphosphate reductase (UTP) (EC 1.17.4.2), encoded by C_RS25195. KEGG R02023; MetaNetX MNXR104079.
- AMP + UTP ⇌ ADP + UDP in the cytosol. Uridine triphosphate:AMP phosphotransferase (EC 2.7.4.10), encoded by 199310.4.558_17.peg. MetaNetX MNXR73615.
- CDP + Reduced thioredoxin → dCDP + H2O + Oxidized thioredoxin in the cytosol. Ribonucleoside-Diphosphate Reductase (CDP) (EC 1.17.4.1), encoded by C_RS13180 or (C_RS15340 and C_RS15335 and C_RS15345) or C_RS13175. KEGG R02024; MetaNetX MNXR104064.
- ATP + dGMP ⇌ ADP + dGDP in the cytosol. Deoxyguanylate Kinase (dGMP:ATP) (EC 2.7.4.12, 2.7.4.13, 2.7.4.8), encoded by (WP_001295237.1 or C_RS21110 or C_RS24120) or (C_RS21110 or C_RS24120 or WP_001295237.1). Rhea 12700; KEGG R02090; MetaNetX MNXR97320.
- AMP + dGTP ⇌ ADP + dGDP in the cytosol. adenylate kinase (dGTP), encoded by 199310.4.558_17.peg.
- ATP + dGDP ⇌ ADP + dGTP in the cytosol. Nucleoside-Diphosphate Kinase (ATP:dGDP) (EC 2.7.4.6), encoded by C_RS14445 or WP_000963841.1. Rhea 27693; KEGG R01857; MetaNetX MNXR96118.
- dGTP + H2O → Deoxyguanosine + triphosphate(5-) in the cytosol. Nucleoside triphosphate tripolyhydrolase (EC 3.1.5.1), encoded by WP_000057086.1. MetaNetX MNXR69563.
- AMP + triphosphate(5-) ⇌ ADP + Diphosphate in the cytosol. adenylate kinase (Inorganic triphosphate) (EC 2.7.4.3), encoded by C_RS02730 or WP_001313630.1. MetaNetX MNXR480.
- ATP + Deoxyuridine → ADP + dUMP + H+ in the cytosol. Deoxyuridine Kinase (ATP:Deoxyuridine) (EC 2.7.1.145, 2.7.1.21), encoded by (WP_000068076.1 or C_RS07965) or WP_001173653.1. Rhea 28209; KEGG R02099; MetaNetX MNXR97817.
- dUMP + 5,10-Methylenetetrahydrofolate → 7,8-Dihydrofolate + dTMP in the cytosol. Thymidylate Synthase (EC 2.1.1.45), encoded by 199310.4.3221_20.peg. KEGG R02101; MetaNetX MNXR104889.
- ATP + dTMP → ADP + dTDP in the cytosol. DTMP Kinase (EC 2.7.4.12, 2.7.4.13, 2.7.4.9), encoded by WP_001257013.1 or C_RS06420. Rhea 13520; KEGG R02094; MetaNetX MNXR97804.
- AMP + dTTP ⇌ ADP + dTDP in the cytosol. adenylate kinase (dTTP), encoded by 199310.4.558_17.peg.
- ATP + dTDP ⇌ ADP + dTTP in the cytosol. Nucleoside-Diphosphate Kinase (ATP:dTDP) (EC 2.7.4.6), encoded by C_RS14445 or WP_000963841.1. Rhea 27685; KEGG R02093; MetaNetX MNXR101937.
- Deoxyuridine + phosphate ⇌ 2-Deoxy-D-ribose 1-phosphate + uracil in the cytosol. Deoxyuridine Phosphorylase (EC 2.4.2.1, 2.4.2.2, 2.4.2.3, 2.4.2.4), encoded by C_RS25835 or (WP_000283878.1 or WP_000224879.1). Rhea 22827; KEGG R02484; MetaNetX MNXR97818.
- Guanosine 3-diphosphate 5-triphosphate + H2O → H+ + phosphate + Guanosine 3,5-bis(diphosphate) in the cytosol. guanosine-5-triphosphate,3-diphosphate diphosphatase (EC 3.6.1.40), encoded by WP_000535977.1 or C_RS22175. MetaNetX MNXR69191.
- H2O + Guanosine 3,5-bis(diphosphate) → GDP + Diphosphate in the cytosol. guanosine-3,5-bis(diphosphate) 3-diphosphatase (EC 3.1.7.2), encoded by C_RS21120 or C_RS15895. MetaNetX MNXR69771.
- H2O + Inosine → Hypoxanthine + D-ribose in the cytosol. Inosine hydrolase (EC 3.2.2.8), encoded by C_RS00155 or C_RS12790 or C_RS00160. MetaNetX MNXR69281.
- ATP + GDP ⇌ ADP + GTP in the cytosol. Nucleoside-Diphosphate Kinase (ATP:GDP) (EC 2.7.4.6), encoded by C_RS14445 or WP_000963841.1. Rhea 27689; KEGG R00330; MetaNetX MNXR96119.
- ATP + dIDP ⇌ ADP + dITP(4-) in the cytosol. Nucleoside-Diphosphate Kinase (ATP:DIDP) (EC 2.7.4.6), encoded by WP_000963841.1. Rhea 30942; KEGG R03530; MetaNetX MNXR101934.
- ATP + Nucleoside phosphate ⇌ ADP + Nucleoside diphosphate in the cytosol. ATP:nucleoside-phosphate phosphotransferase, encoded by WP_001295237.1 or C_RS21110 or C_RS24120.
- dAMP(2-) + H2O → 2-deoxyadenosine + phosphate in the cytosol. 5-Nucleotidase (dAMP) (EC 3.1.3.5, 3.1.3.89), encoded by C_RS23135 or C_RS02760 or C_RS23150 or C_RS23140. Rhea 29374; KEGG R02088; MetaNetX MNXR102036.
- 2-deoxyadenosine + H2O + H+ → Deoxyinosine + Ammonium in the cytosol. Deoxyadenosine Deaminase (EC 3.5.4.4), encoded by WP_000567511.1 or C_RS09505. Rhea 28193; KEGG R02556; MetaNetX MNXR97076.
- AMP + H2O → Adenosine + phosphate in the cytosol. 5-Nucleotidase (AMP) (EC 3.1.3.5), encoded by C_RS23150 or C_RS23140 or C_RS02760 or C_RS23135. Rhea 29378; KEGG R00183; MetaNetX MNXR102037.
- Adenosine + ATP → ADP + AMP + H+ in the cytosol. Adenosine Kinase (EC 2.7.1.20, 2.7.1.74), encoded by C_RS00575 or WP_001269525.1. Rhea 20827; KEGG R00185; MetaNetX MNXR95456.
- dGMP + H2O → Deoxyguanosine + phosphate in the cytosol. 5-Nucleotidase (dGMP) (EC 3.1.3.5, 3.1.3.89), encoded by C_RS23150 or C_RS23140 or C_RS02760 or C_RS23135. Rhea 29382; KEGG R01968; MetaNetX MNXR102038.
- 3,5-cyclic GMP(1-) + H2O → GMP + H+ in the cytosol. 3, 5-Cyclic-Nucleotide Phosphodiesterase (EC 3.1.4.17, 3.1.4.35), encoded by C_RS17950. Rhea 16960; KEGG R01234; MetaNetX MNXR100078.
- ATP + GMP ⇌ ADP + GDP in the cytosol. Guanylate Kinase (GMP:ATP) (EC 2.7.4.8), encoded by (C_RS21110 or C_RS24120 or WP_001295237.1) or (C_RS24120 or C_RS21110 or WP_001295237.1). Rhea 20783; KEGG R00332; MetaNetX MNXR100144.
- dATP + GMP ⇌ dADP + GDP in the cytosol. guanylate kinase (GMPdATP) (EC 2.7.4.8), encoded by WP_001295237.1 or C_RS24120 or C_RS21110. MetaNetX MNXR69139.
- AMP + dATP ⇌ ADP + dADP in the cytosol. adenylate kinase (dATP), encoded by 199310.4.558_17.peg.
- ATP + dADP ⇌ ADP + dATP in the cytosol. Nucleoside-Diphosphate Kinase (ATP:dADP) (EC 2.7.4.6), encoded by C_RS14445 or WP_000963841.1. Rhea 27677; KEGG R01137; MetaNetX MNXR101940.
- ATP + dAMP(2-) ⇌ ADP + dADP in the cytosol. ATP:AMP Phosphotransferase Ec:2.7.4.11, encoded by C_RS02730 or WP_001313630.1. MetaNetX MNXR68634.
- GMP + 2 H+ + NADPH → IMP + NADP+ + Ammonium in the cytosol. GMP Reductase (EC 1.7.1.7), encoded by 199310.4.118.peg. Rhea 17188; KEGG R01134; MetaNetX MNXR100382.
- L-aspartate + GTP + IMP → N6-(1,2-Dicarboxyethyl)-AMP + GDP + 2 H+ + phosphate in the cytosol. Adenylosuccinate Synthase (EC 6.3.4.4), encoded by 199310.4.4931.peg. Rhea 15756; KEGG R01135; MetaNetX MNXR95495.
- H2O + IMP + NAD+ → H+ + NADH + Xanthosine 5-phosphate in the cytosol. IMP Dehydrogenase (EC 1.1.1.205), encoded by 199310.4.2856_19.peg. Rhea 11711; KEGG R01130; MetaNetX MNXR100830.
- ATP + L-glutamine + H2O + Xanthosine 5-phosphate → AMP + L-glutamate + GMP + 2 H+ + Diphosphate in the cytosol. GMP Synthase (EC 6.3.5.2), encoded by 199310.4.2857_17.peg. Rhea 11683; KEGG R01231; MetaNetX MNXR100384.
- GMP + H2O → Guanosine + phosphate in the cytosol. 5-Nucleotidase (GMP) (EC 3.1.3.5), encoded by C_RS23140 or C_RS23150 or C_RS02760 or C_RS23135. Rhea 27717; KEGG R01227; MetaNetX MNXR100381.
- Guanosine + H2O → Guanine + D-ribose in the cytosol. Guanosine ribohydrolase (EC 3.2.2.1), encoded by C_RS00160 or C_RS12790 or C_RS00155. MetaNetX MNXR69180.
- ATP + Guanosine → ADP + GMP + H+ in the cytosol. guanosine kinase (EC 2.7.1.73), encoded by C_RS02745. MetaNetX MNXR2817.
- Guanosine + H2O + H+ ⇌ Ammonium + xanthosine in the cytosol. Guanosine Aminohydrolase (EC 3.5.4.15), encoded by C_RS12115. KEGG R02145; MetaNetX MNXR105466.
- H2O + xanthosine → D-ribose + Xanthine in the cytosol. Xanthosine hydrolase (EC 3.2.2.8), encoded by C_RS12790 or C_RS00155 or C_RS00160. MetaNetX MNXR70077.
- H2O + Xanthosine 5-phosphate → phosphate + xanthosine in the cytosol. 5-Nucleotidase (XMP) (EC 3.1.3.5), encoded by C_RS02760 or C_RS23135 or C_RS23140 or C_RS23150. Rhea 28533; KEGG R02719; MetaNetX MNXR102029.
- ADP + Reduced thioredoxin → dADP + H2O + Oxidized thioredoxin in the cytosol. Ribonucleoside-Diphosphate Reductase (ADP) (EC 1.17.4.1), encoded by C_RS13180 or (C_RS15340 and C_RS15345 and C_RS15335) or C_RS13175. KEGG R02017; MetaNetX MNXR104060.
- GDP + Reduced thioredoxin → dGDP + H2O + Oxidized thioredoxin in the cytosol. Ribonucleoside-Diphosphate Reductase (GDP) (EC 1.17.4.1), encoded by C_RS13180 or (C_RS15335 and C_RS15345 and C_RS15340) or C_RS13175. KEGG R02019; MetaNetX MNXR104062.
- Reduced thioredoxin + UDP → dUDP + H2O + Oxidized thioredoxin in the cytosol. Ribonucleoside-Diphosphate Reductase (UDP) (EC 1.17.4.1), encoded by C_RS13180 or (C_RS15340 and C_RS15345 and C_RS15335) or C_RS13175. KEGG R02018; MetaNetX MNXR104066.
- ATP + Reduced thioredoxin → dATP + H2O + Oxidized thioredoxin in the cytosol. ribonucleoside-triphosphate reductase (ATP) (EC 1.17.4.2), encoded by C_RS25195. KEGG R02014; MetaNetX MNXR104070.
- GTP + Reduced thioredoxin → dGTP + H2O + Oxidized thioredoxin in the cytosol. ribonucleoside-triphosphate reductase (GTP) (EC 1.17.4.2), encoded by C_RS25195. KEGG R02020; MetaNetX MNXR104073.
- ATP + H+ + sulfate → 5-adenylyl sulfate(2-) + Diphosphate in the cytosol. Sulfate Adenylyltransferase (EC 2.7.7.4), encoded by 199310.4.3125_9.peg or 199310.4.3126_10.peg. KEGG R00529; MetaNetX MNXR104240.
- 5-adenylyl sulfate(2-) + ATP → ADP + H+ + Phosphoadenosine phosphosulfate in the cytosol. Adenylyl-Sulfate Kinase (EC 2.7.1.25), encoded by 199310.4.3124.peg. Rhea 24155; KEGG R00509; MetaNetX MNXR95159.
- ATP + Thymidine → ADP + dTMP + H+ in the cytosol. Thymidine Kinase (ATP:Thymidine) (EC 2.7.1.145, 2.7.1.21), encoded by (C_RS07965 or WP_000068076.1) or WP_001173653.1. KEGG R01567; MetaNetX MNXR104885.
- ATP + UMP ⇌ ADP + UDP in the cytosol. UMP Kinase (EC 2.7.4.14, 2.7.4.22, 2.7.4.4), encoded by (WP_001313630.1 or C_RS02730) or (WP_001295237.1 or C_RS24120 or C_RS21110). KEGG R00158; MetaNetX MNXR105118.
- Cytidine + ITP(3-) → CMP + H+ + IDP(3-) in the cytosol. ITPcytidine 5-phosphotransferase (EC 2.7.4.14), encoded by C_RS04945 or WP_000125016.1. MetaNetX MNXR73711.
- ATP + IDP(3-) ⇌ ADP + ITP(3-) in the cytosol. Nucleoside-Diphosphate Kinase (ATP:IDP) (EC 2.7.4.6), encoded by C_RS14445 or WP_000963841.1. Rhea 30350; KEGG R00722; MetaNetX MNXR101941.

Genes: C_RS25085, WP_001065677.1, C_RS21630, 199310.4.558_17.peg, C_RS02730, WP_001313630.1, C_RS22320, WP_000281692.1, C_RS18075, C_RS00575, WP_001269525.1, WP_000917117.1, C_RS17960, 199310.4.3124.peg, 199310.4.4931.peg, WP_001060232.1, C_RS11575, C_RS00285, C_RS25090, C_RS17950, C_RS15885, WP_000207680.1, C_RS18635, C_RS12300, WP_001295424.1, C_RS04945, WP_000125016.1, WP_000567511.1, C_RS09505, WP_001234777.1, C_RS12295, WP_001295237.1, C_RS21110, C_RS24120, WP_001257013.1, C_RS06420, WP_000068076.1, C_RS07965, WP_001173653.1, C_RS25835, WP_000283878.1, WP_000224879.1, 199310.4.118.peg, 199310.4.2857_17.peg, C_RS00160, C_RS12790, C_RS00155, C_RS02745, WP_000535977.1, C_RS22175, C_RS16355, C_RS16360, C_RS16365, 199310.4.2856_19.peg, C_RS14445, WP_000963841.1, 199310.4.2871_16.peg, C_RS02760, C_RS23135, C_RS23140, C_RS23150, WP_000057086.1, C_RS21120, C_RS15895, C_RS13970, C_RS13180, C_RS15340, C_RS15345, C_RS15335, C_RS13175, C_RS25195, 199310.4.3125_9.peg, 199310.4.3126_10.peg, 199310.4.3221_20.peg, C_RS12115

Subsystem: Nucleotide interconversion